Energy Production and Conversion in an organism or community that the file does not name
Subsystem of SRR9220645.asm1 (Gibbons-Lab/2021_microbiome_course_data), a genome-scale metabolic model of an organism or community that the file does not name. It holds 5 reactions and 6 genes.
The model file names no subsystems; reactions are grouped by the subsystem or pathway that their identifiers have in BiGG, VMH, KEGG or MetaCyc, so a group may be only a fragment of its pathway.

1. Salicin 6-phosphate glucohydrolase
   H2O + Salicin 6-phosphate <-> 2-(Hydroxymethyl)phenol + Beta D glucose 6 phosphate  (cytosol)
   Genes: k141_212_33

2. Acetolactate synthase, EC 2.2.1.6
   H+ + Pyruvate + Thiamine diphosphate -> CO2 + Hydroxy ethyl Thiamin diphosphate  (cytosol)
   Genes: k141_144_55 and k141_144_56

3. Glyceraldehyde-3-phosphate dehydrogenase
   Glyceraldehyde 3-phosphate + NAD+ + Phosphate -> 3-Phospho-D-glyceroyl phosphate + NADH + H+  (cytosol)
   Genes: k141_92_13

4. Phosphofructokinase (s7p)
   ATP + Sedoheptulose 7-phosphate -> ADP + Sedoheptulose 1,7-bisphosphate + H+  (cytosol)
   Genes: k141_14_2

5. Pyruvate:menaquinone oxidoreductase
   H2O + Menaquinone 7 + Pyruvate -> Acetate + CO2 + Menaquinol 7  (cytosol)
   Genes: k141_152_5